Lipopolysaccharide biosynthesis in Yersinia enterocolitica IP2222
Subsystem of AGORA2 Yersinia enterocolitica IP2222, a genome-scale metabolic model of Yersinia enterocolitica IP2222, version 2.01. It holds 30 reactions and 25 genes.

reaction | equation | compartment | EC | gene rule | PMID
3-deoxy-D-manno-octulosonic-acid 8-phosphate synthease, reversible | D-Arabinose 5-phosphate + H2O + Phosphoenolpyruvate ⇌ 3-Deoxy-D-manno-octulosonate 8-phosphate + phosphate | cytosol | 2.5.1.55 | YEPO36_RS10155 | -
3-deoxy-manno-octulosonate-8-phosphatase | H2O + 3-Deoxy-D-manno-octulosonate 8-phosphate → 3-Deoxy-D-manno-2-octulosonate + phosphate | cytosol | 3.1.3.45 | YEPO36_RS00590 or WP_019082227.1 | -
3-deoxy-manno-octulosonate cytidylyltransferase | CTP + 3-Deoxy-D-manno-2-octulosonate → CMP-3-deoxy-D-manno-octulosonate + Diphosphate | cytosol | 2.7.7.38 | (WP_019083448.1 or YEPO36_RS12020) or (YEPO36_RS02810 or WP_019078904.1) | -
3-deoxy-D-manno-octulosonic acid transferase | CMP-3-deoxy-D-manno-octulosonate + KDO-lipid IV(A) ⇌ CMP + H+ + KDO(2)-lipid IV(A) | cytosol | 2.4.99.13 | - | -
Endotoxin Synthesis (lauroyl transferase) | Dodecanoyl-ACP (n-C12:0ACP) + KDO(2)-lipid IV(A) → acyl carrier protein + KDO(2)-lipid IV(A) with laurate | cytosol | 2.3.1.- | YEPO36_RS00240 or YEPO36_RS09970 or WP_026017882.1 or YEPO36_RS11680 | -
Endotoxin Synthesis (myristoyl transferase) | KDO(2)-lipid IV(A) with laurate + Myristoyl-ACP (n-C14:0ACP) → acyl carrier protein + KDO(2)-lipid (A) | cytosol | 2.3.1.- | - | -
heptosyltransferase I (LPS core synthesis) | ADP-L-glycero-D-manno-heptose + KDO(2)-lipid (A) → ADP + H+ + heptosyl-kdo2-lipidA | cytosol | 2.4.1.- | YEPO36_RS21695 | -
heptosyltransferase II (LPS core synthesis) | ADP-L-glycero-D-manno-heptose + heptosyl-kdo2-lipidA → ADP + H+ + heptosyl-heptosyl-kdo2-lipidA | cytosol | 2.4.1.- | YEPO36_RS21700 | -
LPS heptose kinase I (LPS core synthesis) | ATP + heptosyl-heptosyl-kdo2-lipidA → ADP + H+ + phospho-heptosyl-heptosyl-kdo2-lipidA | cytosol | 2.7.1.166 | - | -
heptosyltransferase III (LPS core synthesis) | ADP-L-glycero-D-manno-heptose + phospho-heptosyl-heptosyl-kdo2-lipidA → ADP + H+ + heptosyl-phospho-heptosyl-heptosyl-kdo2-lipidA | cytosol | 2.4.1.- | YEPO36_RS17650 | -
LPS heptose kinase II (LPS core synthesis) | ATP + heptosyl-phospho-heptosyl-heptosyl-kdo2-lipidA → ADP + H+ + phospho-heptosyl-phospho-heptosyl-heptosyl-kdo2-lipidA | cytosol | 2.7.1.167 | - | -
3-deoxy-D-manno-octulosonic acid transferase III (LPS core biosynthesis) | CMP-3-deoxy-D-manno-octulosonate + phospho-heptosyl-phospho-heptosyl-heptosyl-kdo2-lipidA → CMP + H+ + kdo-phospho-heptosyl-phospho-heptosyl-heptosyl-kdo2-lipidA | cytosol | 2.4.99.12 | - | -
rhamnosyltransferase I (LPS core biosynthesis) | dTDP-L-rhamnose + kdo-phospho-heptosyl-phospho-heptosyl-heptosyl-kdo2-lipidA → dTDP + H+ + inner core oligosaccharide lipid A (E coli) | cytosol | 2.4.1.- | - | -
glucosyltransferase I (LPS core synthesis) | inner core oligosaccharide lipid A (E coli) + UDPglucose → glucosyl-inner core oligosaccharide lipid A + H+ + UDP | cytosol | 2.4.1.- | - | -
galactosyltransferase I (LPS core synthesis) | glucosyl-inner core oligosaccharide lipid A + UDPglucose → galactosyl-glucosyl-inner core oligosaccharide lipid A + H+ + UDP | cytosol | 2.4.1.- | - | -
glucosyltransferase II (LPS core synthesis) | galactosyl-glucosyl-inner core oligosaccharide lipid A + UDPglucose → glucosyl-galactosyl-glucosyl-inner core oligosaccharide lipid A + H+ + UDP | cytosol | 2.4.1.- | - | -
glucosyltransferase III (LPS core synthesis) | glucosyl-galactosyl-glucosyl-inner core oligosaccharide lipid A + UDPglucose → glucosyl-glucosyl-galactosyl-glucosyl-inner core oligosaccharide lipid A + H+ + UDP | cytosol | 2.4.1.- | - | -
heptosyltransferase IV (LPS core synthesis) | ADP-L-glycero-D-manno-heptose + glucosyl-glucosyl-galactosyl-glucosyl-inner core oligosaccharide lipid A → ADP + core oligosaccharide lipid A + H+ | cytosol | 2.4.1.56 | - | -
3-deoxy-D-manno-octulosonic acid transferase | CMP-3-deoxy-D-manno-octulosonate + 2,3,23-Tetrakis(beta-hydroxymyristoyl)-D-glucosaminyl-1,6-beta-D-glucosamine 1,4-bisphosphate → CMP + H+ + KDO-lipid IV(A) | cytosol | 2.4.99.12 | - | -
sedoheptulose 7-phosphate isomerase (reversible) | Sedoheptulose 7-phosphate ⇌ D-Glycero-D-manno-heptose 7-phosphate | cytosol | 5.3.1.- | - | -
D-glycero-D-manno-heptose 7-phosphate kinase | ATP + D-Glycero-D-manno-heptose 7-phosphate → ADP + D-Glycero-D-manno-heptose 1,7-bisphosphate + H+ | cytosol | 2.7.1.167, 2.7.7.70 | - | -
D-glycero-D-manno-heptose 1,7-bisphosphate phosphatase | D-Glycero-D-manno-heptose 1,7-bisphosphate + H2O → D-Glycero-D-manno-heptose 1-phosphate + phosphate | cytosol | 3.1.3.82, 3.1.3.83 | YEPO36_RS02945 | -
D-glycero-D-manno-hepose 1-phosphate adenyltransferase | ATP + D-Glycero-D-manno-heptose 1-phosphate + H+ → ADP-D-glycero-D-manno-heptose + Diphosphate | cytosol | 2.7.1.167, 2.7.7.70 | - | -
ADP-D-glycero-D-manno-heptose epimerase | ADP-D-glycero-D-manno-heptose → ADP-L-glycero-D-manno-heptose | cytosol | 5.1.3.20 | YEPO36_RS21705 | -
dTDP-4-dehydrorhamnose reductase, reversible | dTDP-4-dehydro-6-deoxy-L-mannose(2-) + H+ + NADPH ⇌ dTDP-L-rhamnose + NADP+ | cytosol | 1.1.1.133 | - | -
UDP-3-O-acetylglucosamine deacetylase | H2O + UDP-3-O-(3-hydroxytetradecanoyl)-N-acetylglucosamine → Acetate + UDP-3-O-(3-hydroxytetradecanoyl)-D-glucosamine | cytosol | 3.5.1.108 | YEPO36_RS16955 or WP_004389005.1 | -
UDP-3-O-(3-hydroxymyristoyl)glucosamine acyltransferase | (R)-3-Hydroxytetradecanoyl-[acyl-carrier protein] + UDP-3-O-(3-hydroxytetradecanoyl)-D-glucosamine → acyl carrier protein + H+ + UDP-2,3-bis(3-hydroxytetradecanoyl)glucosamine | cytosol | 2.3.1.191 | YEPO36_RS02830 | -
Lipid A disaccaride synthase | 2,3-Bis(3-hydroxytetradecanoyl)-beta-D-glucosaminyl 1-phosphate + UDP-2,3-bis(3-hydroxytetradecanoyl)glucosamine → H+ + Lipid A Disaccharide + UDP | cytosol | 2.4.1.182 | YEPO36_RS02845 or WP_019082474.1 | -
Tetraacyldisaccharide 4kinase | ATP + Lipid A Disaccharide → ADP + H+ + 2,3,23-Tetrakis(beta-hydroxymyristoyl)-D-glucosaminyl-1,6-beta-D-glucosamine 1,4-bisphosphate | cytosol | 2.7.1.130 | WP_019083450.1 or YEPO36_RS12045 | -
UDP-sugar hydrolase | H2O + UDP-2,3-bis(3-hydroxytetradecanoyl)glucosamine → 2 H+ + 2,3-Bis(3-hydroxytetradecanoyl)-beta-D-glucosaminyl 1-phosphate + UMP | cytosol | 3.6.1.45 | YEPO36_RS04000 or WP_019082585.1 | -